One subsystem of Lactobacillus ruminis strain UBA626 (Tjmoutinho/Lactobacillus), a genome-scale metabolic model of Ligilactobacillus ruminis: 3 reactions and 2 genes.
The model file names no subsystems; reactions are grouped by the subsystem or pathway that their identifiers have in BiGG, VMH, KEGG or MetaCyc, so a group may be only a fragment of its pathway.

1. rxn03366, EC 1.2.1.-
   H2O + NADP + 5-(2'-Formylethyl)-4,6-dihydroxypicolinate ⇌ NADPH + 2 H+ + 5-(2'-Carboxyethyl)-4,6-dihydroxypicolinate  (cytosol)
   Genes: 1623_._17_._peg_._898

2. rxn03365, EC 1.2.1.-
   H2O + NAD + 5-(2'-Formylethyl)-4,6-dihydroxypicolinate ⇌ NADH + 2 H+ + 5-(2'-Carboxyethyl)-4,6-dihydroxypicolinate  (cytosol)
   Genes: 1623_._17_._peg_._898

3. Indole-3-acetamide amidohydrolase, EC 3.5.1.4
   H2O + Indole-3-acetamide → NH3 + Indoleacetate  (cytosol)
   Genes: 1623_._17_._peg_._270

Subsystem: Tryptophan metabolism